Vitamin B2 metabolism in Moraxella catarrhalis 7169
Subsystem of AGORA2 Moraxella catarrhalis 7169, a genome-scale metabolic model of Moraxella catarrhalis 7169, version 2.01. It holds 12 reactions and 14 genes.
Reactions are grouped by the subsystem they have in other AGORA2 strains.

- D-ribulose 5-phosphate(2-) => 3,4-dihydroxy-2-butanone 4-phosphate + Formate + proton in the cytoplasm. 3,4-Dihydroxy-2-butanone-4-phosphate synthase (EC 4.1.99.12), encoded by 857581.3.285_6.peg.
- 4-(1-D-Ribitylamino)-5-aminouracil + 3,4-dihydroxy-2-butanone 4-phosphate => 6,7-Dimethyl-8-(1-D-ribityl)lumazine + 2 Water + hydrogenphosphate in the cytoplasm. riboflavin synthase (EC 2.5.1.9), encoded by 857581.3.1888_8.peg.
- 2 6,7-Dimethyl-8-(1-D-ribityl)lumazine => 4-(1-D-Ribitylamino)-5-aminouracil + Riboflavin in the cytoplasm. riboflavin synthase (EC 2.5.1.9), encoded by 857581.3.293_11.peg.
- ATP + Riboflavin => ADP + FMN + proton in the cytoplasm. Riboflavin Kinase (EC 2.7.1.26), encoded by 857581.3.651_17_19.peg.
- ATP + FMN + proton => Flavin adenine dinucleotide oxidized + Diphosphate in the cytoplasm. FMN Adenylyltransferase (EC 2.7.7.2), encoded by 857581.3.651_17_19.peg.
- FMN + proton + Nicotinamide adenine dinucleotide - reduced => Reduced FMN + Nicotinamide adenine dinucleotide in the cytoplasm. FMN reductase (EC 1.5.1.29), encoded by DQN50_RS06045.
- 2,5-Diamino-6-(ribosylamino)-4-(3H)-pyrimidinone 5-phosphate + Water + proton => 5-Amino-6-(5-phosphoribosylamino)uracil + Ammonium in the cytoplasm. diaminohydroxyphosphoribosylaminopryrimidine deaminase (25drapp) (EC 3.5.4.26), encoded by 857581.3.294_2_5.peg.
- 5-Amino-6-(5-phosphoribosylamino)uracil + proton + Nicotinamide adenine dinucleotide phosphate - reduced => 5-Amino-6-(5-phosphoribitylamino)uracil + Nicotinamide adenine dinucleotide phosphate in the cytoplasm. 5-amino-6-(5-phosphoribosylamino)uracil reductase (EC 1.1.1.193), encoded by 857581.3.294_2_5.peg.
- GTP + 3 Water => 2,5-Diamino-6-hydroxy-4-(5-phosphoribosylamino)-pyrimidine + Formate + 2 proton + Diphosphate in the cytoplasm. GTP cyclohydrolase II (EC 3.5.4.25), encoded by 857581.3."1780.peg or 857581.3.285_6".peg.
- 2,5-Diamino-6-hydroxy-4-(5-phosphoribosylamino)-pyrimidine + Water + proton => 5-Amino-6-(5-phosphoribosylamino)uracil + Ammonium in the cytoplasm. diaminohydroxyphosphoribosylaminopyrimidine deaminase (EC 3.5.4.26), encoded by E9G_RS01390 and E9G_RS01390.
- ATP + GTP => AMP + Guanosine 3-diphosphate 5-triphosphate + proton in the cytoplasm. GTP diphosphokinase (EC 2.7.6.5), encoded by E9G_RS02075 or E9G_RS03035 or DQN50_RS00685.
- Water + NMN => hydrogenphosphate + N-Ribosylnicotinamide in the cytoplasm. 5-Nucleotidase (dTMP) (EC 3.1.3.35, 3.1.3.5, 3.1.3.89), encoded by DQN50_RS01505 or E9G_RS02880.

Genes: 857581.3.294_2_5.peg, 857581.3.285_6.peg, E9G_RS01390, 857581.3.651_17_19.peg, DQN50_RS06045, 857581.3."1780.peg, 857581.3.285_6".peg, E9G_RS02075, E9G_RS03035, DQN50_RS00685, DQN50_RS01505, E9G_RS02880, 857581.3.1888_8.peg, 857581.3.293_11.peg